reductive acetyl coenzyme A pathway I (homoacetogenic bacteria) in [Clostridium] innocuum
Subsystem of Clostridium_innocuum_HFG2 (aitorres2/Analysis-of-Metabolic-Interactions-in-a-Synthetic-Consortium-Including-Butyrogenic-Gut-Microbes), a genome-scale metabolic model of [Clostridium] innocuum. It holds 6 reactions and 4 genes.

1. Formate:NADP+ oxidoreductase, EC 1.17.1.10
   NADP + Formate => CO2 + NADPH  (cytosol)
   Genes: contig_53_248886_250553
   KEGG R00134; MetaNetX MNXR106403

2. Formate:tetrahydrofolate ligase (ADP-forming), EC 6.3.4.3
   ATP + Formate + Tetrahydrofolate => Phosphate + ADP + 10-Formyltetrahydrofolate  (cytosol)
   Genes: contig_43_158562_156898
   KEGG R00943; MetaNetX MNXR99672

3. 5,10-Methenyltetrahydrofolate 5-hydrolase(decyclizing), EC 3.5.4.9
   H2O + 5-10-Methenyltetrahydrofolate <=> H+ + 10-Formyltetrahydrofolate  (cytosol)
   Genes: contig_21_21556_22383
   KEGG R01655; MetaNetX MNXR101748

4. 5,10-methylenetetrahydrofolate:NADP+ oxidoreductase, EC 1.5.1.5
   NADP + 5-10-Methylenetetrahydrofolate <=> NADPH + 5-10-Methenyltetrahydrofolate  (cytosol)
   Genes: contig_21_21556_22383
   KEGG R01220; MetaNetX MNXR101749

5. 5-methyltetrahydrofolate:NADP+ oxidoreductase, EC 1.5.1.20, 1.1.1.171
   H+ + NADPH + 5-10-Methylenetetrahydrofolate => NADP + 5-Methyltetrahydrofolate  (cytosol)
   Genes: contig_7_137844_136117
   KEGG R01224; MetaNetX MNXR101752

6. 5-methyltetrahydrofolate:NAD+ oxidoreductase, EC 1.5.1.20, 1.1.1.171
   H+ + NADH + 5-10-Methylenetetrahydrofolate => NAD + 5-Methyltetrahydrofolate  (cytosol)
   Genes: contig_7_137844_136117
   KEGG R07168; MetaNetX MNXR101751